AGORA2 Streptococcus pneumoniae GA54644: Hyaluronan metabolism
Organism: Streptococcus pneumoniae GA54644
3 reactions.

1. beta-glucuronidase, hyaluronan degradation, EC 3.2.1.31
   H2O + hyaluronan -> D-glucuronate + hyaluronan degradation product 1  (extracellular space)

2. beta-N-acetylhexosaminidase, hyaluronan degradation, EC 3.2.1.52
   H2O + hyaluronan degradation product 1 -> N-acetyl-D-glucosamine + hyaluronan biosynthesis, precursor 1  (extracellular space)

3. beta-glucuronidase, hyaluronan degradation, EC 3.2.1.31
   2 H2O + hyaluronan biosynthesis, precursor 1 -> N-acetyl-D-glucosamine + D-glucuronate  (extracellular space)